acaldus (SophiaSantos/DesignOptimizationMicrobialCommunities): Propanoate metabolism
Organism: an organism or community that the file does not name
5 reactions.
The model file names no subsystems; reactions are grouped by the subsystem or pathway that their identifiers have in BiGG, VMH, KEGG or MetaCyc, so a group may be only a fragment of its pathway.

1. ATP + Propanoate <=> Diphosphate + Propionyladenylate
   Propanoate + ATP <=> Diphosphate + Propionyladenylate  (cytoplasmic)

2. Propionyladenylate + CoA => AMP + Propanoyl-CoA
   CoA + Propionyladenylate => Propanoyl-CoA + AMP  (cytoplasmic)

3. Propanoyl-CoA + Orthophosphate <=> Propanoyl phosphate + CoA
   Propanoyl-CoA + Orthophosphate <=> Propanoyl phosphate + CoA  (cytoplasmic)

4. ATP + Propanoate <=> ADP + Propanoyl phosphate
   Propanoate + ATP <=> ADP + Propanoyl phosphate  (cytoplasmic)

5. ATP + Propanoate + CoA <=> ADP + Orthophosphate + Propanoyl-CoA
   CoA + Propanoate + ATP <=> Propanoyl-CoA + ADP + Orthophosphate  (cytoplasmic)